Pyruvate metabolism in an organism or community that the file does not name
Subsystem of SRR9274988.asm1 (Gibbons-Lab/2021_microbiome_course_data), a genome-scale metabolic model of an organism or community that the file does not name. It holds 13 reactions and 15 genes.
The model file names no subsystems; reactions are grouped by the subsystem or pathway that their identifiers have in BiGG, VMH, KEGG or MetaCyc, so a group may be only a fragment of its pathway.

1. Acetate kinase (ACKr), EC 2.7.2.1, 2.7.2.15
   Acetate + ATP ⇌ Acetyl phosphate + ADP  (cytosol)
   Genes: k141_48_6 or k141_78_68
   Rhea 11352, 11353; KEGG R00315; MetaNetX MNXR95269

2. Phosphotransacetylase (PTAr), EC 2.3.1.8
   Acetyl-CoA + Phosphate ⇌ Acetyl phosphate + CoA  (cytosol)
   Genes: k141_78_69
   Rhea 19521, 19522; KEGG R00230; MetaNetX MNXR103319

3. Alcohol dehydrogenase (L-lactaldehyde) (ALCD22_L), EC 1.1.1.21, 1.1.1.6, 1.1.1.78
   L-Lactaldehyde + NAD+ ⇌ H+ + Methylglyoxal + NADH  (cytosol)
   Genes: k141_44_39 or k141_48_14
   KEGG R02531, R10715; MetaNetX MNXR95715

4. PANO
   H2O + Methylglyoxal + NAD+ → 2 H+ + NADH + Pyruvate  (cytosol)
   Genes: k141_48_26

5. D3AIBT
   D-3-Amino-isobutanoate + Pyruvate ⇌ 2-Methyl-3-oxopropanoate + L-Alanine  (cytosol)

6. Pyruvate formate lyase (PFL), EC 2.3.1.54
   CoA + Pyruvate → Acetyl-CoA + Formate  (cytosol)
   Genes: k141_78_97 or (k141_78_97 and k141_78_98)
   Rhea 11844, 11845; KEGG R00212; MetaNetX MNXR102514

7. Acetaldehyde dehydrogenase (acetylating) (ACALD), EC 1.2.1.10
   Acetaldehyde + CoA + NAD+ ⇌ Acetyl-CoA + H+ + NADH  (cytosol)
   Genes: k141_44_43 or k141_52_20
   Rhea 23288, 23289; KEGG R00228; MetaNetX MNXR95210

8. Aldose reductase (acetol) (ALR3)
   Acetol cytosol + H+ + NADPH → (S)-Propane-1,2-diol + NADP+  (cytosol)
   Genes: k141_2_40 or k141_44_43
   MetaNetX MNXR95789

9. D-Lactaldehyde NAD+ oxidoreductase (glutathione-formylating) (LALDO)
   Reduced glutathione + D-Lactaldehyde + NAD+ ⇌ H+ + (R)-S-Lactoylglutathione + NADH  (cytosol)
   Genes: k141_44_39
   KEGG R03082; MetaNetX MNXR101009

10. Lactate racemase (LacR), EC 5.1.2.1
   L-Lactate ⇌ D-Lactate  (cytosol)
   Genes: k141_2_24
   Rhea 10960, 10961; KEGG R01450; MetaNetX MNXR101281

11. Sodium transport out via ABC system (NAabcO), EC 3.6.3.15, 3.6.3.7
   ATP [cytosol] + H2O [cytosol] + Sodium [cytosol] → ADP [cytosol] + H+ [cytosol] + Sodium [extracellular space] + Phosphate [cytosol]
   Genes: k141_56_16
   Rhea 14633, 14634; MetaNetX MNXR101802

12. Alcohol dehydrogenase  reverse rxn  acetaldehyde   ethanol (ALCD2ir), EC 1.1.1.1, 1.1.1.71
   Acetaldehyde + H+ + NADH ⇌ Ethanol + NAD+  (cytosol)
   Genes: k141_44_39 or k141_70_5 or k141_90_25
   Rhea 25290, 25291; KEGG R00754; MetaNetX MNXR95725

13. Alcohol dehydrogenase (ethanol) (ALCD2x), EC 1.1.1.1, 1.1.1.71
   Ethanol + NAD+ ⇌ Acetaldehyde + H+ + NADH  (cytosol)
   Genes: k141_44_39 or k141_44_43 or k141_52_20 or k141_70_5 or k141_90_25
   Rhea 25290, 25291; KEGG R00754; MetaNetX MNXR95725

Genes: k141_44_43, k141_52_20, k141_48_6, k141_78_68, k141_44_39, k141_48_14, k141_70_5, k141_90_25, k141_2_40, k141_2_24, k141_56_16, k141_48_26, k141_78_97, k141_78_98, k141_78_69